A KEGG organism pathway
Organism: Sardina pilchardus (sardine) (Eukaryotes > Animals > Fishes > other Teleostei)
The steps and any description are KEGG's general ones. This genome's genes are matched to them by orthology.

[Reactions]
* Sulfate => Adenylyl sulfate. ATP + Sulfate <=> Diphosphate + Adenylyl sulfate (R00529, EC 2.7.7.4). Catalysed by 3'-phosphoadenosine 5'-phosphosulfate synthase: 134064101, papss2b (134069622), papss1 (134077579).
* Adenylyl sulfate => 3'-Phosphoadenylyl sulfate. ATP + Adenylyl sulfate <=> ADP + 3'-Phosphoadenylyl sulfate (R00509, EC 2.7.1.25). Catalysed by 3'-phosphoadenosine 5'-phosphosulfate synthase: 134064101, papss2b, papss1.

Name of this pathway: Sulfur cycle - Sardina pilchardus (sardine)
KEGG pathway spil01320
Class: Pathway map
